One subsystem of 1262888.0 (lanl/friendlyNets), a genome-scale metabolic model of Eubacterium sp. CAG:274: 13 reactions and 15 genes.
The model file names no subsystems; reactions are grouped by the subsystem or pathway that their identifiers have in BiGG, VMH, KEGG or MetaCyc, so a group may be only a fragment of its pathway.

1. acetyl-CoA:L-serine O-acetyltransferase, EC 2.3.1.30
   Acetyl-CoA + L-Serine → CoA + O-Acetyl-L-serine  (cytosol)
   Genes: CDC19525.1

2. O3-acetyl-L-serine:hydrogen-sulfide 2-amino-2-carboxyethyltransferase, EC 2.5.1.47, 2.5.1.65
   H2S + O-Acetyl-L-serine → Acetate + L-Cysteine  (cytosol)
   Genes: CDC20636.1

3. L-Cysteine:2-oxoglutarate aminotransferase, EC 2.6.1.1, 2.6.1.3
   2-Oxoglutarate + L-Cysteine ⇌ Mercaptopyruvate + L-Glutamate  (cytosol)
   Genes: CDC18533.1 or CDC20515.1 or CDC18939.1 or CDC20482.1

4. O-Succinyl-L-homoserine succinate-lyase (adding cysteine), EC 2.5.1.48, 4.2.99.9
   L-Cysteine + O-Succinyl-L-homoserine ⇌ (2R)-2-azaniumyl-4-{[(2R)-2-azaniumyl-2-carboxylatoethyl]sulfanyl}butanoate + Succinate + H+  (cytosol)
   Genes: CDC18831.1 or CDC21272.1 or CDC18233.1

5. Methylthioadenosine methylthioribohydrolase, EC 3.2.2.16, 3.2.2.9
   5-Methylthioadenosine + H2O ⇌ Adenine + 5-Methylthio-D-ribose  (cytosol)
   Genes: (CDC18696.1 or CDC21424.1) and (CDC18696.1 or CDC21424.1)

6. S-Adenosyl-L-homocysteine homocysteinylribohydrolase, EC 3.2.2.9
   H2O + S-Adenosyl-homocysteine ⇌ Adenine + S-Ribosylhomocysteine  (cytosol)
   Genes: CDC18696.1 or CDC21424.1

7. O-acetyl-L-homoserine acetate-lyase (L-homocysteine forming)
   O-Acetyl-L-homoserine + H2S2O3 + trdrd → Acetate + H+ + Sulfite + Homocysteine + trdox  (cytosol)
   Genes: CDC18831.1 or CDC21272.1 or CDC18233.1

8. 5-Methyltetrahydrofolate:L-homocysteine S-methyltransferase, EC 2.1.1.13
   Homocysteine + 5-Methyltetrahydrofolate ⇌ L-Methionine + Tetrahydrofolate  (cytosol)
   Genes: CDC18226.1 or CDC18225.1

9. ATP:L-methionine S-adenosyltransferase, EC 2.5.1.6
   H2O + ATP + L-Methionine → Phosphate + PPi + S-Adenosyl-L-methionine + H+  (cytosol)
   Genes: CDC18768.1

10. O-acetyl-L-homoserine:hydrogen sulfide S-(3-amino-3-carboxypropyl)transferase, EC 2.5.1.49, 4.2.99.10
   H2S + O-Acetyl-L-homoserine → Acetate + Homocysteine  (cytosol)
   Genes: CDC18831.1 or CDC21272.1 or CDC18233.1

11. Succinyl-CoA:L-homoserine O-succinyltransferase, EC 2.3.1.46
   Succinyl-CoA + L-Homoserine → CoA + O-Succinyl-L-homoserine  (cytosol)
   Genes: CDC19571.1

12. O4-succinyl-L-homoserine:hydrogen sulfide S-(3-amino-3-carboxypropyl)transferase, EC 2.5.1.-, 2.5.1.48
   O-Succinyl-L-homoserine + H2S → Succinate + Homocysteine  (cytosol)
   Genes: CDC18831.1 or CDC21272.1 or CDC18233.1

13. S-Adenosyl-L-homocysteine hydrolase, EC 3.3.1.1
   H2O + S-Adenosyl-homocysteine → Homocysteine + Adenosine  (cytosol)

Genes: CDC19525.1, CDC18696.1, CDC21424.1, CDC20636.1, CDC18831.1, CDC21272.1, CDC18233.1, CDC18768.1, CDC18533.1, CDC20515.1, CDC18939.1, CDC20482.1, CDC18226.1, CDC18225.1, CDC19571.1

Subsystem: Cysteine and methionine metabolism